One subsystem of AGORA 1.03 Propionibacterium freudenreichii subsp. shermanii CIRM-BIA1, a genome-scale metabolic model of Propionibacterium freudenreichii subsp. shermanii CIRM-BIA1: 6 reactions and 7 genes.

1. Glutamine-Fructose-6-Phosphate Transaminase, EC 2.6.1.16
   D-Fructose 6-phosphate + L-glutamine → D-Glucosamine 6-phosphate + L-glutamate(1-)  (cytosol)
   Genes: g.3231.peg.1494

2. UDP-N-Acetylglucosamine Diphosphorylase, EC 2.7.7.23
   N-Acetyl-D-glucosamine 1-phosphate + H+ + UTP → Diphosphate + UDP-N-acetyl-alpha-D-glucosamine(2-)  (cytosol)
   Genes: g.3231.peg.21

3. UDP-N-Acetylglucosamine 4-Epimerase, EC 5.1.3.2, 5.1.3.7
   UDP-N-acetyl-alpha-D-glucosamine(2-) ⇌ UDP-N-acetyl-D-galactosamine(2-)  (cytosol)
   Genes: g.3231.peg.1674 or g.3231.peg.1967 or g.3231.peg.1786

4. UDP-N-acetylglucosamine acyltransferase, EC 2.3.1.129
   (R)-3-Hydroxytetradecanoyl-[acyl-carrier protein] + UDP-N-acetyl-alpha-D-glucosamine(2-) ⇌ acyl carrier protein + UDP-3-O-(3-hydroxytetradecanoyl)-N-acetylglucosamine  (cytosol)

5. UDP-N-acetylglucosamine 1-carboxyvinyltransferase (EC 2.5.1.7)
   Phosphoenolpyruvate + UDP-N-acetyl-alpha-D-glucosamine(2-) ⇌ phosphate + UDP-N-acetyl-3-O-(1-carboxyvinyl)-D-glucosamine  (cytosol)
   Genes: g.3231.peg.441

6. UDPgalactopyranose mutase, EC 5.4.99.9
   UDP-D-galactose(2-) → UDP-D-galacto-1,4-furanose  (cytosol)
   Genes: g.3231.peg.1091

Subsystem: Aminosugar metabolism